One subsystem of Generated from BioCyc Pathway/Genome Database (eriwitt/HelpColForPTools), a genome-scale metabolic model of an organism or community that the file does not name: 27 reactions and 7 genes.

1. Dodecanoyl-[acyl-carrier protein]:malonyl-CoA, EC 1.3.1.9
   a (2E)-dodec-2-enoyl-[acp] + NADH + H+ -> a dodecanoyl-[acp] + NAD+  (CCO-CYTOSOL)
   Genes: Swol_1852

2. dodecanoyl-[acyl-carrier-protein]:malonyl-[acyl-carrier-protein], EC 2.3.1.41, 2.3.1.85, 2.3.1.86, 2.3.1.179
   a dodecanoyl-[acp] + a malonyl-[acp] + H+ -> a 3-oxotetradecanoyl-[acp] + CO2 + a soluble [acyl-carrier protein]  (CCO-CYTOSOL)
   Genes: (Swol_1848) or (Swol_1853)

3. (3R)-3-Hydroxytetradecanoyl-[acyl-carrier-protein]:NADP+, EC 1.1.1.100, 2.3.1.85, 2.3.1.86
   a 3-oxotetradecanoyl-[acp] + NADPH + H+ -> a (3R)-3-hydroxytetradecanoyl-[acp] + NADP+  (CCO-CYTOSOL)
   Genes: (Swol_1910) or (Swol_1850)

4. (3R)-3-Hydroxypalmitoyl-[acyl-carrier-protein] hydro-lyase, EC 2.3.1.85, 2.3.1.86, 4.2.1.59
   a (3R)-3-hydroxytetradecanoyl-[acp] -> a (2E)-tetradec-2-enoyl-[acp] + H2O  (CCO-CYTOSOL)
   Genes: Swol_1847

5. enoyl-[acyl-carrier-protein] reductase (NADH) (n-C14:0), EC 1.3.1.9
   a (2E)-tetradec-2-enoyl-[acp] + NADH + H+ -> a myristoyl-[acp] + NAD+  (CCO-CYTOSOL)
   Genes: Swol_1852

6. 3-oxo-palmitoyl-[acyl-carrier protein] synthase, EC 2.3.1.41, 2.3.1.179
   a myristoyl-[acp] + a malonyl-[acp] + H+ -> a 3-oxohexadecanoyl-[acp] + CO2 + a soluble [acyl-carrier protein]  (CCO-CYTOSOL)
   Genes: (Swol_1848) or (Swol_1853)

7. 3-oxo-palmitoyl-[acyl-carrier protein] reductase, EC 1.1.1.100, 2.3.1.85, 2.3.1.86
   a 3-oxohexadecanoyl-[acp] + NADPH + H+ -> a (3R)-3-hydroxyhexadecanoyl-[acp] + NADP+  (CCO-CYTOSOL)
   Genes: (Swol_1910) or (Swol_1850)

8. 4.2.1.61-RXN, EC 2.3.1.85, 2.3.1.86, 4.2.1.59
   a (3R)-3-hydroxyhexadecanoyl-[acp] -> H2O + a (2E)-hexadec-2-enoyl-[acp]  (CCO-CYTOSOL)
   Genes: Swol_1847

9. enoyl-[acyl-carrier-protein] reductase (NADH) (n-C16:0), EC 1.3.1.9
   a (2E)-hexadec-2-enoyl-[acp] + NADH + H+ -> a palmitoyl-[acp] + NAD+  (CCO-CYTOSOL)
   Genes: Swol_1852

10. fatty-acid--CoA ligase (dodecanoate), peroxisomal, EC 6.2.1.3
   laurate + coenzyme A + ATP -> lauroyl-CoA + diphosphate + AMP  (CCO-CYTOSOL)
   Genes: Swol_1144

11. Palmitate:CoA ligase (AMP-forming), EC 6.2.1.3
   palmitate + coenzyme A + ATP -> palmitoyl-CoA + diphosphate + AMP  (CCO-CYTOSOL)
   Genes: Swol_1144

12. acetoacetyl-[acyl-carrier protein] reductase, EC 1.1.1.100, 2.3.1.85, 2.3.1.86
   an acetoacetyl-[acp] + NADPH + H+ -> a (3R)-3-hydroxybutanoyl-[acp] + NADP+  (CCO-CYTOSOL)
   Genes: (Swol_1910) or (Swol_1850)

13. 4.2.1.58-RXN, EC 2.3.1.85, 2.3.1.86, 4.2.1.59
   a (3R)-3-hydroxybutanoyl-[acp] -> H2O + a (2E)-but-2-enoyl-[acp]  (CCO-CYTOSOL)
   Genes: Swol_1847

14. crotonyl-[acp] reductase, EC 1.3.1.9
   a (2E)-but-2-enoyl-[acp] + NADH + H+ -> a butanoyl-[acp] + NAD+  (CCO-CYTOSOL)
   Genes: Swol_1852

15. butyryl-[acyl-carrier protein]:malonyl-[acyl-carrier-protein], EC 2.3.1.41, 2.3.1.179
   a butanoyl-[acp] + a malonyl-[acp] + H+ -> a 3-oxohexanoyl-[acp] + CO2 + a soluble [acyl-carrier protein]  (CCO-CYTOSOL)
   Genes: (Swol_1848) or (Swol_1853)

16. (3R)-3-Hydroxyhexanoyl-[acyl-carrier-protein]:NADP+ oxidoreductase, EC 1.1.1.100, 2.3.1.85, 2.3.1.86
   a 3-oxohexanoyl-[acp] + NADPH + H+ -> a (3R)-3-hydroxyhexanoyl-[acp] + NADP+  (CCO-CYTOSOL)
   Genes: (Swol_1910) or (Swol_1850)

17. (3R)-3-Hydroxybutanoyl-[acyl-carrier-protein] hydro-lyase, EC 2.3.1.85, 2.3.1.86, 4.2.1.59
   a (3R)-3-hydroxyhexanoyl-[acp] -> a (2E)-hex-2-enoyl-[acp] + H2O  (CCO-CYTOSOL)
   Genes: Swol_1847

18. Hexanoyl-[acyl-carrier protein]:malonyl-CoA, EC 1.3.1.9
   a (2E)-hex-2-enoyl-[acp] + NADH + H+ -> a hexanoyl-[acp] + NAD+  (CCO-CYTOSOL)
   Genes: Swol_1852

19. hexanoyl-[acyl-carrier protein]:malonyl-[acyl-carrier-protein], EC 2.3.1.41, 2.3.1.179
   a hexanoyl-[acp] + a malonyl-[acp] + H+ -> a 3-oxooctanoyl-[acp] + CO2 + a soluble [acyl-carrier protein]  (CCO-CYTOSOL)
   Genes: (Swol_1848) or (Swol_1853)

20. 3-oxo-octanoyl-[acyl-carrier protein] reductase, EC 1.1.1.100, 2.3.1.85, 2.3.1.86
   a 3-oxooctanoyl-[acp] + NADPH + H+ -> a (3R)-3-hydroxyoctanoyl-[acp] + NADP+  (CCO-CYTOSOL)
   Genes: (Swol_1910) or (Swol_1850)

21. 4.2.1.59-RXN, EC 2.3.1.85, 2.3.1.86
   a (3R)-3-hydroxyoctanoyl-[acp] -> a (2E)-oct-2-enoyl-[acp] + H2O  (CCO-CYTOSOL)
   Genes: Swol_1847

22. Octanoyl-[acyl-carrier protein]:malonyl-CoA, EC 1.3.1.9
   a (2E)-oct-2-enoyl-[acp] + NADH + H+ -> an octanoyl-[acp] + NAD+  (CCO-CYTOSOL)
   Genes: Swol_1852

23. Octanoyl-[acyl-carrier protein]:malonyl-[acyl-carrier-protein], EC 2.3.1.41, 2.3.1.179
   an octanoyl-[acp] + a malonyl-[acp] + H+ -> a 3-oxodecanoyl-[acp] + CO2 + a soluble [acyl-carrier protein]  (CCO-CYTOSOL)
   Genes: (Swol_1848) or (Swol_1853)

24. (3R)-3-Hydroxydecanoyl-[acyl-carrier-protein]:NADP+ oxidoreductase, EC 1.1.1.100, 2.3.1.85, 2.3.1.86
   a 3-oxodecanoyl-[acp] + NADPH + H+ -> a (3R)-3-hydroxydecanoyl-[acp] + NADP+  (CCO-CYTOSOL)
   Genes: (Swol_1910) or (Swol_1850)

25. trans-delta2-decenoyl-[acp]-reductase, EC 1.3.1.9
   a (2E)-dec-2-enoyl-[acp] + NADH + H+ -> a decanoyl-[acp] + NAD+  (CCO-CYTOSOL)
   Genes: Swol_1852

26. Decanoyl-[acyl-carrier protein]:malonyl-[acyl-carrier-protein], EC 2.3.1.41, 2.3.1.179
   a decanoyl-[acp] + a malonyl-[acp] + H+ -> a 3-oxododecanoyl-[acp] + CO2 + a soluble [acyl-carrier protein]  (CCO-CYTOSOL)
   Genes: (Swol_1848) or (Swol_1853)

27. (3R)-3-Hydroxydodecanoyl-[acyl-carrier-protein]:NADP+ oxidoreductase, EC 1.1.1.100, 2.3.1.85, 2.3.1.86
   a 3-oxododecanoyl-[acp] + NADPH + H+ -> a (3R)-3-hydroxydodecanoyl-[acp] + NADP+  (CCO-CYTOSOL)
   Genes: (Swol_1910) or (Swol_1850)

Subsystem: palmitate biosynthesis II (type II fatty acid synthase)